HT29_Zielinski_2017_core (PhysiCelldFBA/dfba_sbml_models), a genome-scale metabolic model of Homo sapiens: subsystems with one or two reactions
The model file names no subsystems; reactions are grouped by the subsystem or pathway that their identifiers have in BiGG, VMH, KEGG or MetaCyc, so a group may be only a fragment of its pathway.

1. atp demand
   ATP + H2O → ADP + H+ + Phosphate  (cytosol)
Subsystem: Exchange/demand reaction

1. Acetoacetyl-CoA:acetate CoA-transferase, EC 6.2.1.16
   Acetoacetate + ATP + CoA → Acetoacetyl-CoA + AMP + Diphosphate  (cytosol)
   Genes: AACS
Subsystem: Propanoate metabolism

1. acetyl-CoA carboxylase, EC 6.4.1.2
   Acetyl-CoA + ATP + Bicarbonate → ADP + H+ + Malonyl-CoA + Phosphate  (cytosol)
   Genes: ACACA or ACACA or ACACA or ACACA or ACACA or (ACACA and ACACB) or (ACACA and ACACB) or (ACACA and ACACB) or (ACACA and ACACB) or (ACACA and ACACB)
Subsystem: Membrane Lipid Metabolism

1. phosphoribosylaminoimidazole carboxylase, EC 4.1.1.21
   5-amino-1-(5-phospho-D-ribosyl)imidazole + CO2 ⇌ 5-amino-1-(5-phospho-D-ribosyl)imidazole-4-carboxylate + H+  (cytosol)
   Genes: PAICS
Subsystem: IMP Biosynthesis

1. carnitine O-aceyltransferase, mitochondrial, EC 2.3.1.7
   O-Acetylcarnitine + CoA ⇌ Acetyl-CoA + L-Carnitine  (mitochondrion)
   Genes: CRAT
Subsystem: Fatty Acid Metabolism

1. dihydrofolate reductase, EC 1.5.1.3
   7,8-Dihydrofolate + H+ + NADH ⇌ NAD+ + 5,6,7,8-Tetrahydrofolate  (cytosol)
   Genes: DHFR
Subsystem: Cofactor and Prosthetic Group Biosynthesis

1. dihydoorotic acid dehydrogenase (quinone10)
   (S)-Dihydroorotate [cytosol] + Ubiquinone-10 [mitochondrion] → Orotate [cytosol] + Ubiquinol-10 [mitochondrion]
   Genes: DHODH
Subsystem: Pyrimidine Biosynthesis

1. Tetrahydrobiopterin-4a-carbinolamine dehydratase
   Tetrahydrobiopterin-4a-carbinolamine → 6,7-Dihydrobiopterin + H2O  (cytosol)
   Genes: PCBD1 or PCBD1
2. 6,7-dihydropteridine reductase, EC 1.5.1.34
   6,7-Dihydrobiopterin + H+ + NADH → NAD+ + Tetrahydrobiopterin  (cytosol)
   Genes: QDPR
Subsystem: Tetrahydrobiopterin

1. electron transfer flavoprotein
   Electron transfer flavoprotein oxidized + FADH2 → Electron transfer flavoprotein reduced + FAD  (mitochondrion)
   Genes: (ETFA and ETFB) or (ETFA and ETFB)
2. Electron transfer flavoprotein-ubiquinone oxidoreductase
   Electron transfer flavoprotein reduced + Ubiquinone-10 → Electron transfer flavoprotein oxidized + Ubiquinol-10  (mitochondrion)
   Genes: ETFDH
Subsystem: Fatty acid oxidation

1. C160 fatty acid activation
   ATP + CoA + Hexadecanoate (n-C16:0) → AMP + Palmitoyl-CoA (n-C16:0CoA) + Diphosphate  (cytosol)
   Genes: ACSL5 or ACSL1 or 22305 or 22305 or ACSL3 or ACSL3
Subsystem: Fatty acid synthesis

1. fatty-acid--CoA ligase (hexadecenoate)
   ATP + CoA + Hexadecenoate (n-C16:1) ⇌ AMP + Hexadecenoyl-CoA (n-C16:1CoA) + Diphosphate  (cytosol)
   Genes: ACSL1
Subsystem: Fatty acid activation

1. formate dehydrogenase, EC 1.2.1.2
   Formate + NAD+ → CO2 + NADH  (cytosol)
   Genes: ALDH1L1
Subsystem: Methane metabolism

1. L-glutamate 5-semialdehyde dehydratase, reversible, mitochondrial
   L-Glutamate 5-semialdehyde ⇌ 1-Pyrroline-5-carboxylate + H+ + H2O  (mitochondrion)
Subsystem: Proline Metabolism

1. UTP-glucose-1-phosphate uridylyltransferase
   D-Glucose 1-phosphate + H+ + UTP → Diphosphate + UDPglucose  (cytosol)
   Genes: UGP2 or UGP2 or UGP2
Subsystem: Galactose metabolism

1. Carboxylic acid dissociation
   CO2 + H2O ⇌ H+ + Bicarbonate  (cytosol)
   Genes: CA3 or CA12 or CA13 or CA4 or CA7 or CA14 or CA7 or CA12 or CA1 or CA9 or CA2
Subsystem: Nitrogen metabolism

1. malic enzyme (NADP), EC 1.1.1.40
   L-Malate + NADP+ → CO2 + NADPH + Pyruvate  (cytosol)
   Genes: ME1
2. inorganic diphosphatase, EC 3.6.1.1
   H2O + Diphosphate → H+ + 2 Phosphate  (cytosol)
   Genes: PPA1
Subsystem: Anaplerotic Reactions

1. malic enzyme (NADP), mitochondrial, EC 1.1.1.40
   L-Malate + NADP+ → CO2 + NADPH + Pyruvate  (mitochondrion)
   Genes: ME2 or ME3
2. pyruvate carboxylase, EC 6.4.1.1
   ATP + Bicarbonate + Pyruvate → ADP + H+ + Oxaloacetate + Phosphate  (mitochondrion)
   Genes: PC or PC
Subsystem: Pyruvate metabolism

1. myo-inositol 1-phosphatase, EC 3.1.3.25
   H2O + 1D-myo-Inositol 1-phosphate → myo-Inositol + Phosphate  (cytosol)
   Genes: IMPA1 or IMPA2
Subsystem: Cell Envelope Biosynthesis

1. myo-Inositol-1-phosphate synthase, EC 5.5.1.4
   D-Glucose 6-phosphate → 1D-myo-Inositol 1-phosphate  (cytosol)
   Genes: ISYNA1
Subsystem: Inositol phosphate metabolism

1. nucleoside-diphosphatase (dUDP), EC 3.6.1.23
   dUDP + H2O → dUMP + H+ + Phosphate  (cytosol)
   Genes: DTYMK
2. nucleoside-diphosphate kinase (ATP:GDP), mitochondrial, EC 2.7.4.6
   ATP + GDP ⇌ ADP + GTP  (mitochondrion)
   Genes: NME4
Subsystem: Nucleotides

1. phosphoglucomutase, EC 5.4.2.2, 5.4.2.5, 5.4.2.8
   D-Glucose 1-phosphate ⇌ D-Glucose 6-phosphate  (cytosol)
   Genes: PGM1 or PGM2
Subsystem: Alternate Carbon Metabolism

1. L-Phenylalanine,tetrahydrobiopterin:oxygen oxidoreductase (4-hydroxylating)
   O2 + L-Phenylalanine + Tetrahydrobiopterin → Tetrahydrobiopterin-4a-carbinolamine + L-Tyrosine  (cytosol)
   Genes: PAH
Subsystem: Tyr, Phe, Trp Biosynthesis

1. Phosphate transporter, peroxisome
   Phosphate [cytosol] ⇌ Phosphate [peroxisome]
Subsystem: Transport, Glycosomal

1. phosphoribosylaminoimidazolesuccinocarboxamide synthase
   5-amino-1-(5-phospho-D-ribosyl)imidazole-4-carboxylate + L-Aspartate + ATP ⇌ (S)-2-[5-Amino-1-(5-phospho-D-ribosyl)imidazole-4-carboxamido]succinate + ADP + H+ + Phosphate  (cytosol)
   Genes: PAICS
Subsystem: Purine synthesis

1. phosphoribosylpyrophosphate synthetase, EC 2.7.6.1
   ATP + alpha-D-Ribose 5-phosphate ⇌ AMP + H+ + 5-Phospho-alpha-D-ribose 1-diphosphate  (cytosol)
   Genes: PRPS1 or PRPS2 or PRPS1L1 or PRPS1L1
Subsystem: Histidine metabolism

1. tyrosine transaminase, EC 2.6.1.1, 2.6.1.5, 2.6.1.57
   2-Oxoglutarate + L-Tyrosine ⇌ 3-(4-Hydroxyphenyl)pyruvate + L-Glutamate  (cytosol)
   Genes: GOT1
Subsystem: Tyrosine, Tryptophan, and Phenylalanine Metabolism

1. FADH2 transport, mitochondria
   FADH2 [cytosol] ⇌ FADH2 [mitochondrion]
2. FAD transport by free diffusion, mitochondria
   FAD [cytosol] ⇌ FAD [mitochondrion]
Subsystem: Transport, mitochondria

1. ATP maintenance requirement, EC 3.6.1.15, 3.6.1.3, 3.6.1.5
   ATP + H2O → ADP + H+ + Phosphate  (cytosol)
Subsystem: Biomass and maintenance functions